One subsystem of panAcinetobacter_haemolyticus (opencobra/cobratoolbox), a genome-scale metabolic model of an organism or community that the file does not name: 13 reactions and 7 genes.

1. 1-deoxy-D-xylulose 5-phosphate synthase, EC 2.2.1.7
   Glyceraldehyde 3-phosphate + H+ + Pyruvate → CO2 + 1-deoxy-D-xylulose 5-phosphate  (cytosol)
   Genes: 1217986.3.peg.417

2. 1-deoxy-D-xylulose reductoisomerase, reversible
   1-deoxy-D-xylulose 5-phosphate + H+ + NADPH ⇌ 2-C-methyl-D-erythritol 4-phosphate + NADP+  (cytosol)
   Genes: g.31235.CDS.2928

3. 2-C-methyl-D-erythritol 4-phosphate cytidylyltransferase, EC 2.7.7.60
   2-C-methyl-D-erythritol 4-phosphate + CTP + H+ → 4-(cytidine 5-diphospho)-2-C-methyl-D-erythritol + Diphosphate  (cytosol)
   Genes: g.31235.CDS.1374

4. 4-(cytidine 5-diphospho)-2-C-methyl-D-erythritol kinase, EC 2.7.1.148
   4-(cytidine 5-diphospho)-2-C-methyl-D-erythritol + ATP → 2-phospho-4-(cytidine 5-diphospho)-2-C-methyl-D-erythritol + ADP + H+  (cytosol)
   Genes: g.31235.CDS.2910

5. 2-C-methyl-D-erythritol 2,4-cyclodiphosphate synthase, EC 4.6.1.12
   2-phospho-4-(cytidine 5-diphospho)-2-C-methyl-D-erythritol → 2-C-methyl-D-erythritol 2,4-cyclodiphosphate + CMP  (cytosol)
   Genes: g.31235.CDS.2927

6. 2C-methyl-D-erythritol 2,4 cyclodiphosphate dehydratase
   2-C-methyl-D-erythritol 2,4-cyclodiphosphate + NADH → 1-hydroxy-2-methyl-2-(E)-butenyl 4-diphosphate + H2O + NAD+  (cytosol)
   Genes: g.31235.CDS.931

7. 1-hydroxy-2-methyl-2-(E)-butenyl 4-diphosphate reductase (dmpp), EC 1.17.1.2
   1-hydroxy-2-methyl-2-(E)-butenyl 4-diphosphate + H+ + NADH → Dimethylallyl diphosphate + H2O + NAD+  (cytosol)
   Genes: g.31235.CDS.232

8. 4-hydroxy-3-methylbut-2-enyl diphosphate reductase (NADP), reversible
   1-hydroxy-2-methyl-2-(E)-butenyl 4-diphosphate + H+ + NADPH ⇌ Dimethylallyl diphosphate + H2O + NADP+  (cytosol)
   Genes: g.31235.CDS.232

9. 1-hydroxy-2-methyl-2-(E)-butenyl 4-diphosphate reductase (ipdp), EC 1.17.1.2
   1-hydroxy-2-methyl-2-(E)-butenyl 4-diphosphate + H+ + NADH → H2O + Isopentenyl diphosphate + NAD+  (cytosol)
   Genes: g.31235.CDS.232

10. all-trans-Heptaprenyltransferase
   all-trans-Heptaprenyl diphosphate + Isopentenyl diphosphate → all-trans-Octaprenyl diphosphate + Diphosphate  (cytosol)
   Genes: unknown gene

11. trans-hexaprenyltranstransferase, EC 2.5.1.-
   all-trans-Hexaprenyl diphosphate + Isopentenyl diphosphate → all-trans-Heptaprenyl diphosphate + Diphosphate  (cytosol)
   Genes: unknown gene

12. Hexaprenyl-pyrophosphate-synthase
   Farnesyl diphosphate + 3 Isopentenyl diphosphate → all-trans-Hexaprenyl diphosphate + 3 Diphosphate  (cytosol)
   Genes: unknown gene

13. isopentenyl-diphosphateNAD(P)+ oxidoreductase
   1-hydroxy-2-methyl-2-(E)-butenyl 4-diphosphate + H+ + NADPH → H2O + Isopentenyl diphosphate + NADP+  (cytosol)
   Genes: g.31235.CDS.232

Subsystem: Terpenoid backbone biosynthesis